Vitamin E metabolism in an organism or community that the file does not name
Subsystem of HepG2_ecModel_batch (SysBioChalmers/EnzymeConstrained_humanModels), a genome-scale metabolic model of an organism or community that the file does not name. It holds 4 reactions.
The model file names no subsystems; reactions are grouped by the subsystem or pathway that their identifiers have in BiGG, VMH, KEGG or MetaCyc, so a group may be only a fragment of its pathway.

1. HMR_6434
   9-carboxy-alpha-tocotrienol + ATP + CoA + 3 H+ + H2O + NAD+ + O2 => 7-carboxy-alpha-tocotrienol + AMP + H2O2 + NADH + PPi + propanoyl-CoA  (mitochondria)

2. HMR_6447
   13-carboxy-gamma-tocotrienol + ATP + CoA + 3 H+ + H2O + NAD+ + O2 => 11-carboxy-gamma-tocotrienol + AMP + H2O2 + NADH + PPi + propanoyl-CoA  (mitochondria)

3. HMR_6470
   13-carboxy-gamma-tocopherol + ATP + CoA + H+ + H2O + NAD+ + O2 => 11-carboxy-gamma-chromanol + AMP + H2O2 + NADH + PPi + propanoyl-CoA  (mitochondria)

4. HMR_6482
   13-carboxy-alpha-tocopherol + ATP + CoA + H+ + H2O + NAD+ + O2 => 11-carboxy-alpha-chromanol + AMP + H2O2 + NADH + PPi + propanoyl-CoA  (mitochondria)